2702.459 (emmamglass/bacterialvaginosis_interactions): Vitamin B6 metabolism
Organism: Gardnerella vaginalis
3 reactions and 2 genes.
The model file names no subsystems; reactions are grouped by the subsystem or pathway that their identifiers have in BiGG, VMH, KEGG or MetaCyc, so a group may be only a fragment of its pathway.
The model names genes by KEGG entries, such as gva:HMPREF0424_1019. These are probably homologs, not this organism's own genes.

1. O-Phospho-4-hydroxy-L-threonine phospho-lyase (adding water), EC 4.2.3.1
   4-(Phosphonooxy)-threonine + H2O => 4-Hydroxy-L-threonine + Phosphate  (cytosol)
   Genes: gva:HMPREF0424_1019

2. PYRIDOXINE-4-DEHYDROGENASE-RXN, EC 1.1.1.65
   Pyridoxol + NADP <=> Pyridoxal + NADPH + H+  (cytosol)
   Genes: gva:HMPREF0424_0214

3. pyridoxal-5'-phosphate phosphohydrolase, EC 3.1.3.74
   Pyridoxal phosphate + H2O => Pyridoxal + Phosphate  (cytosol)

Genes: gva:HMPREF0424_1019, gva:HMPREF0424_0214